Terpenoid backbone biosynthesis in an organism or community that the file does not name
Subsystem of 1496.16375.PATRIC.KEGGprot.bhi (csbl/cdifficile_diet_interactions), a genome-scale metabolic model of an organism or community that the file does not name. It holds 15 reactions and 14 genes.
The model file names no subsystems; reactions are grouped by the subsystem or pathway that their identifiers have in BiGG, VMH, KEGG or MetaCyc, so a group may be only a fragment of its pathway.
Gene identifiers with a prefix, such as cdf:CD630_21280, appear to be sequence matches in KEGG and can belong to other species.

1. (E)-4-hydroxy-3-methylbut-2-en-1-yl-diphosphate:oxidized ferredoxin, EC 1.17.7.1
   2-C-methyl-D-erythritol2-4-cyclodiphosphate + 2 H+ + 2 Reducedferredoxin ⇌ 1-Hydroxy-2-methyl-2-butenyl 4-diphosphate + H2O + 2 Oxidizedferredoxin  (cytosol)
   Genes: cdf:CD630_21280

2. (E)-4-hydroxy-3-methylbut-2-en-1-yl diphosphate reductase, EC 1.17.1.2
   NADH + H+ + 1-Hydroxy-2-methyl-2-butenyl 4-diphosphate → H2O + NAD + DMAPP  (cytosol)
   Genes: sth:STH1670 or tfr:BR63_04245 or cdf:CD630_18180

3. (2E,6E)-farnesyl diphosphate synthetase, EC 2.5.1.1
   DMAPP + Isopentenyldiphosphate → PPi + H+ + Geranyldiphosphate  (cytosol)
   Genes: cdf:CD630_12050

4. (2E,6E)-farnesyl diphosphate synthase, EC 2.5.1.10
   Geranyldiphosphate + Isopentenyldiphosphate → Farnesyldiphosphate + PPi + H+  (cytosol)
   Genes: cdf:CD630_12050

5. Trans,Trans-Farnesyl-Diphosphate:Isopentenyl-Diphosphate Farnesyltranstransferase, EC 2.5.1.29
   Isopentenyldiphosphate + Farnesyldiphosphate → Geranylgeranyl diphosphate + PPi + H+  (cytosol)
   Genes: cdf:CD630_12050

6. Heppp Synthase, EC 2.5.1.30
   4 Isopentenyldiphosphate + Farnesyldiphosphate → all-trans-Heptaprenyl diphosphate + 4 PPi + 4 H+  (cytosol)
   Genes: cdf:CD630_32720 or sth:STH903

7. Undecaprenyl diphosphate synthase, EC 2.5.1.31
   8 Isopentenyldiphosphate + Farnesyldiphosphate → 8 PPi + 8 H+ + Bactoprenyl diphosphate  (cytosol)

8. Isopentenylpyrophosphate Isomerase, EC 5.3.3.2
   Isopentenyldiphosphate ⇌ DMAPP  (cytosol)
   Genes: mcol:MCOLE_v1c04920

9. (E)-4-hydroxy-3-methylbut-2-en-1-yl diphosphate reductase, EC 1.17.1.2
   NADPH + H+ + 1-Hydroxy-2-methyl-2-butenyl 4-diphosphate → H2O + NADP + Isopentenyldiphosphate  (cytosol)
   Genes: sth:STH1670 or tfr:BR63_04245 or cdf:CD630_18180

10. Di-Trans,Poly-Cis-Decaprenyl-Diphosphate:Isopentenyl-Diphosphate, EC 2.5.1.31
   7 Isopentenyldiphosphate + trans,trans,cis-Geranylgeranyl diphosphate → 7 PPi + 7 H+ + Bactoprenyl diphosphate  (cytosol)
   Genes: cdf:CD630_21360 or cdf:CD630_27620

11. Isopentenyl Phosphate Kinase, EC 2.7.4.-, 2.7.4.26
   Isopentenyl phosphate + ATP + H+ ⇌ ADP + Isopentenyldiphosphate  (cytosol)

12. Cdp-Me Kinase, EC 2.7.1.148
   4--cytidine5-diphospho-2-C-methyl-D-erythritol + ATP ⇌ 2-phospho-4--cytidine5-diphospho-2-C-methyl-D-erythritol + ADP + H+  (cytosol)
   Genes: cdf:CD630_35660

13. 1-Deoxy-D-xylulose-5-phosphate isomeroreductase, EC 1.1.1.267
   2-C-methyl-D-erythritol4-phosphate + NADP ⇌ NADPH + H+ + 1-deoxy-D-xylulose5-phosphate  (cytosol)
   Genes: cdc:CD196_1994 or psim:KR76_10670

14. 2-C-methyl-D-erythritol 2,4-cyclodiphosphate synthase, EC 4.6.1.12
   CMP + 2-C-methyl-D-erythritol2-4-cyclodiphosphate → 2-phospho-4--cytidine5-diphospho-2-C-methyl-D-erythritol  (cytosol)
   Genes: cdf:CD630_00480

15. Hydroxymethylglutaryl-Coa Reductase, EC 1.1.1.88
   2 NAD + CoA + Mevalonic acid ⇌ 2 NADH + 2 H+ + HMG-CoA  (cytosol)

Genes: cdf:CD630_21360, cdf:CD630_27620, cdf:CD630_12050, cdf:CD630_21280, sth:STH1670, tfr:BR63_04245, cdf:CD630_18180, cdf:CD630_35660, cdf:CD630_32720, sth:STH903, cdc:CD196_1994, psim:KR76_10670, cdf:CD630_00480, mcol:MCOLE_v1c04920